Thiamine Metabolism in Saccharomyces cerevisiae S288C
Subsystem of iMM904_peroxisome_fbc2 (silicolife/yeastchassis), a genome-scale metabolic model of Saccharomyces cerevisiae S288C. It holds 14 reactions and 6 genes.

1. 4 amino 5 hydroxymethyl 2 methylpyrimidine synthetase (AHMMPS)
   5 amino 1 5 phospho D ribosyl imidazole + 2 H => 4 Amino 5 hydroxymethyl 2 methylpyrimidine + Glycolaldehyde + Phosphate  (cytosol)

2. hydroxymethylpyrimidine kinase ATP (HMPK1), EC 2.7.1.49
   4 Amino 5 hydroxymethyl 2 methylpyrimidine + ATP => 4 Amino 2 methyl 5 phosphomethylpyrimidine + ADP + H  (cytosol)
   Genes: THI20 or THI21 or THI22

3. phosphomethylpyrimidine kinase (PMPK), EC 2.7.4.7
   4 Amino 2 methyl 5 phosphomethylpyrimidine + ATP => 2 Methyl 4 amino 5 hydroxymethylpyrimidine diphosphate + ADP  (cytosol)
   Genes: THI20 or THI21

4. thiamine phosphate diphosphorylase (TMPPP), EC 2.5.1.3
   2 Methyl 4 amino 5 hydroxymethylpyrimidine diphosphate + 4 Methyl 5 2 phosphoethyl thiazole + H => Diphosphate + Thiamin monophosphate  (cytosol)
   Genes: THI6

5. thiamin phosphatase (THMP), EC 3.1.3.2
   H2O + Thiamin monophosphate => Phosphate + Thiamin  (cytosol)

6. thiamine diphosphokinase (TMDPK), EC 2.7.6.2
   ATP + Thiamin => AMP + H + Thiamine diphosphate  (cytosol)
   Genes: THI80

7. thiamine diphosphate kinase (TMDPPK), EC 2.7.4.15
   ATP + Thiamine diphosphate => ADP + Thiamin triphosphate  (cytosol)
   Genes: THI80

8. thiamine phosphate kinase (TMPKr), EC 2.7.4.16
   ATP + Thiamin monophosphate <=> ADP + Thiamine diphosphate  (cytosol)

9. thiaminase (TMN), EC 3.5.99.2
   H2O + Thiamin => 4 Amino 5 hydroxymethyl 2 methylpyrimidine + 4 Methyl 5 2 hydroxyethyl thiazole + H  (cytosol)

10. hydroxyethylthiazole kinase (HETZK), EC 2.7.1.50
   4 Methyl 5 2 hydroxyethyl thiazole + ATP => 4 Methyl 5 2 phosphoethyl thiazole + ADP + H  (cytosol)
   Genes: THI6

11. thiamin diphosphatase extracellular (THMDPe), EC 3.1.3.2
   2 H2O + Thiamine diphosphate => H + 2 Phosphate + Thiamin  (extra_organism)
   Genes: PHO3

12. thiamin phosphatase extracellular (THMPe), EC 3.1.3.2
   H2O + Thiamin monophosphate => Phosphate + Thiamin  (extra_organism)
   Genes: PHO3

13. thiazole phosphate synthesis xylulose 5 phosphate yeast specific (THZPSN1_SC)
   O Acetyl L homoserine + L Cysteine + Glycine + H + D Xylulose 5 phosphate => 4 Aminobutanoate + 4 Methyl 5 2 phosphoethyl thiazole + Acetate + CO2 + 3 H2O + Ammonium + Pyruvate  (cytosol)

14. thiazole phosphate synthesis ribose 5 phosphate yeast specifc (THZPSN2_SC)
   O Acetyl L homoserine + L Cysteine + Glycine + H + alpha D Ribose 5 phosphate => 4 Aminobutanoate + 4 Methyl 5 2 phosphoethyl thiazole + Acetate + CO2 + 3 H2O + Ammonium + Pyruvate  (cytosol)

Genes: THI6, THI20, THI21, THI22, PHO3, THI80